# Biosynthesis of nucleotide sugars - Vibrio iocasae
KEGG pathway vic01250
Organism: Vibrio iocasae (Prokaryotes > Bacteria > other Gammaproteobacteria > Vibrio)
Genes are placed on KEGG's reference pathway by orthology. The organism may not use every step.
Only part of this genome's gene assignments is listed here.
Class: Pathway map

[UDP-MurNAc biosynthesis, Fru-6P => UDP-MurNAc (module M00995, complete in this genome)]
(1) D-Fructose 6-phosphate => D-Glucosamine 6-phosphate. L-Glutamine + D-Fructose 6-phosphate <=> L-Glutamate + D-Glucosamine 6-phosphate (R00768, EC 2.6.1.16). Catalysed by glutamine---fructose-6-phosphate transaminase (isomerizing): glmS (SNR28_11225).
(2) D-Glucosamine 6-phosphate => alpha-D-Glucosamine 1-phosphate. Reaction R02060.
(3) alpha-D-Glucosamine 1-phosphate => N-Acetyl-alpha-D-glucosamine 1-phosphate. Acetyl-CoA + alpha-D-Glucosamine 1-phosphate <=> CoA + N-Acetyl-alpha-D-glucosamine 1-phosphate (R05332, EC 2.3.1.157). Catalysed by bifunctional UDP-N-acetylglucosamine pyrophosphorylase / glucosamine-1-phosphate N-acetyltransferase: glmU (SNR28_26705).
(4) N-Acetyl-alpha-D-glucosamine 1-phosphate => UDP-N-acetyl-alpha-D-glucosamine. UTP + N-Acetyl-alpha-D-glucosamine 1-phosphate <=> Diphosphate + UDP-N-acetyl-alpha-D-glucosamine (R00416, EC 2.7.7.23). Catalysed by bifunctional UDP-N-acetylglucosamine pyrophosphorylase / glucosamine-1-phosphate N-acetyltransferase: glmU.
(5) UDP-N-acetyl-alpha-D-glucosamine => UDP-N-acetyl-3-(1-carboxyvinyl)-D-glucosamine. Phosphoenolpyruvate + UDP-N-acetyl-alpha-D-glucosamine <=> UDP-N-acetyl-3-(1-carboxyvinyl)-D-glucosamine + Orthophosphate (R00660, EC 2.5.1.7). Catalysed by UDP-N-acetylglucosamine 1-carboxyvinyltransferase: murA (SNR28_24305).
(6) UDP-N-acetyl-3-(1-carboxyvinyl)-D-glucosamine => UDP-N-acetylmuramate. UDP-N-acetylmuramate + NAD+ <=> UDP-N-acetyl-3-(1-carboxyvinyl)-D-glucosamine + NADH + H+ (R03191, EC 1.3.1.98). Catalysed by UDP-N-acetylmuramate dehydrogenase: murB (SNR28_25630). Alternatively: UDP-N-acetylmuramate + NADP+ <=> UDP-N-acetyl-3-(1-carboxyvinyl)-D-glucosamine + NADPH + H+ (R03192, EC 1.3.1.98). Catalysed by UDP-N-acetylmuramate dehydrogenase: murB.

[ADP-LDmanHep biosynthesis, sedoheptulose-7P => ADP-LDmanHep (module M00064, complete in this genome)]
(1) Sedoheptulose 7-phosphate => D-glycero-beta-D-manno-Heptose 7-phosphate. Reaction R05645.
(2) D-glycero-beta-D-manno-Heptose 7-phosphate => D-glycero-beta-D-manno-Heptose 1,7-bisphosphate. ATP + D-glycero-beta-D-manno-Heptose 7-phosphate <=> ADP + D-glycero-beta-D-manno-Heptose 1,7-bisphosphate (R05646, EC 2.7.1.167). Catalysed by D-beta-D-heptose 7-phosphate kinase / D-beta-D-heptose 1-phosphate adenosyltransferase: hldE (SNR28_24030).
(3) D-glycero-beta-D-manno-Heptose 1,7-bisphosphate => D-glycero-beta-D-manno-Heptose 1-phosphate. D-glycero-beta-D-manno-Heptose 1,7-bisphosphate + H2O <=> D-glycero-beta-D-manno-Heptose 1-phosphate + Orthophosphate (R05647, EC 3.1.3.82). Catalysed by D-glycero-D-manno-heptose 1,7-bisphosphate phosphatase: gmhB (SNR28_13430).
(4) D-glycero-beta-D-manno-Heptose 1-phosphate => ADP-D-glycero-beta-D-manno-heptose. ATP + D-glycero-beta-D-manno-Heptose 1-phosphate <=> Diphosphate + ADP-D-glycero-beta-D-manno-heptose (R05644, EC 2.7.7.70). Catalysed by D-beta-D-heptose 7-phosphate kinase / D-beta-D-heptose 1-phosphate adenosyltransferase: hldE.
(5) ADP-D-glycero-beta-D-manno-heptose <=> ADP-L-glycero-beta-D-manno-heptose (R05176, EC 5.1.3.20). Catalysed by ADP-L-glycero-D-manno-heptose 6-epimerase: rfaD (SNR28_10255).

[CMP-KDO biosynthesis, ribulose-5P => CMP-KDO (module M00063, partly present)]
(1) D-Ribulose 5-phosphate => D-Arabinose 5-phosphate. D-Arabinose 5-phosphate <=> D-Ribulose 5-phosphate (R01530, EC 5.3.1.13). Catalysed by arabinose-5-phosphate isomerase: kdsD (SNR28_24345).
(2) D-Arabinose 5-phosphate => 3-Deoxy-D-manno-octulosonate 8-phosphate. 3-Deoxy-D-manno-octulosonate 8-phosphate + Orthophosphate <=> Phosphoenolpyruvate + D-Arabinose 5-phosphate + H2O (R03254, EC 2.5.1.55). Catalysed by 2-dehydro-3-deoxyphosphooctonate aldolase (KDO 8-P synthase): kdsA (SNR28_13685).
(3) 3-Deoxy-D-manno-octulosonate 8-phosphate => 3-Deoxy-D-manno-octulosonate. Reaction R03350.
(4) 3-Deoxy-D-manno-octulosonate => CMP-3-deoxy-D-manno-octulosonate. Reaction R03351.

[UDP-Glc biosynthesis, Glc => UDP-Glc (module M00549, partly present)]
(1) alpha-D-Glucose => alpha-D-Glucose 6-phosphate. Reaction R01786 or R02189.
(2) alpha-D-Glucose 6-phosphate => D-Glucose 1-phosphate. D-Glucose 1-phosphate <=> alpha-D-Glucose 6-phosphate (R00959, EC 5.4.2.2). Catalysed by phosphoglucomutase: pgm (SNR28_13785).
(3) D-Glucose 1-phosphate => UDP-glucose. UTP + D-Glucose 1-phosphate <=> Diphosphate + UDP-glucose (R00289, EC 2.7.7.9). Catalysed by UTP--glucose-1-phosphate uridylyltransferase: galU (SNR28_24545).

[UDP-GalNAcA biosynthesis, UDP-GlcNAc => UDP-GalNAcA (module M01036, partly present)]
(1) UDP-N-acetyl-alpha-D-glucosamine => UDP-N-acetyl-2-amino-2-deoxy-D-glucuronate. UDP-N-acetyl-alpha-D-glucosamine + 2 NAD+ + H2O <=> UDP-N-acetyl-2-amino-2-deoxy-D-glucuronate + 2 NADH + 2 H+ (R00421, EC 1.1.1.136). Catalysed by UDP-N-acetyl-D-glucosamine/UDP-N-acetyl-D-galactosamine dehydrogenase: tviB (SNR28_10270).
(2) UDP-N-acetyl-2-amino-2-deoxy-D-glucuronate <=> UDP-N-acetyl-D-galactosaminuronic acid. Reaction R08706.
(3) From the substrate of step 1: UDP-N-acetyl-alpha-D-glucosamine <=> UDP-N-acetyl-D-galactosamine. Reaction R00418.
(4) UDP-N-acetyl-D-galactosamine => UDP-N-acetyl-D-galactosaminuronic acid. UDP-N-acetyl-D-galactosamine + 2 NAD+ + H2O <=> UDP-N-acetyl-D-galactosaminuronic acid + 2 NADH + 2 H+ (R06894, EC 1.1.1.-). Catalysed by UDP-N-acetyl-D-glucosamine/UDP-N-acetyl-D-galactosamine dehydrogenase: tviB.

[Further reactions]
- UDP-2,3-diacetamido-2,3-dideoxy-alpha-D-glucuronate <=> UDP-2,3-diacetamido-2,3-dideoxy-alpha-D-mannuronate (R09600, EC 5.1.3.23). Catalysed by UDP-GlcNAc3NAcA epimerase: wecB (SNR28_10315).
- D-glycero-alpha-D-manno-Heptose 1,7-bisphosphate => D-glycero-alpha-D-manno-Heptose 1-phosphate. D-glycero-alpha-D-manno-Heptose 1,7-bisphosphate + H2O <=> D-glycero-alpha-D-manno-Heptose 1-phosphate + Orthophosphate (R09771, EC 3.1.3.83). Catalysed by D-glycero-D-manno-heptose 1,7-bisphosphate phosphatase: gmhB.
- alpha-D-Galactose => alpha-D-Galactose 1-phosphate. ATP + alpha-D-Galactose <=> ADP + alpha-D-Galactose 1-phosphate (R01092, EC 2.7.1.6). Catalysed by galactokinase: galK (SNR28_13115).
- UDP-N-acetyl-alpha-D-glucosamine <=> UDP-N-acetyl-D-mannosamine (R00420, EC 5.1.3.14). Catalysed by UDP-N-acetylglucosamine 2-epimerase (non-hydrolysing): wecB (SNR28_03010).
- UDP-glucose <=> UDP-alpha-D-galactose (R00291, EC 5.1.3.2). Catalysed by UDP-glucose 4-epimerase: galE (SNR28_13105).
- D-Glucose 1-phosphate => ADP-glucose. ATP + D-Glucose 1-phosphate <=> Diphosphate + ADP-glucose (R00948, EC 2.7.7.27). Catalysed by glucose-1-phosphate adenylyltransferase: glgC (SNR28_01875), glgC (SNR28_04390), glgC (SNR28_17200).
- alpha-D-Glucose 6-phosphate <=> D-Fructose 6-phosphate (R13199, EC 5.3.1.9). Catalysed by glucose-6-phosphate isomerase: pgi (SNR28_24920).

[Modules complete in this genome]
- ADP-LDmanHep biosynthesis, sedoheptulose-7P => ADP-LDmanHep (M00064)
- UDP-Gal biosynthesis, Gal => UDP-Gal (M00554)
- UDP-GlcNAc biosynthesis, prokaryotes, Fru-6P => UDP-GlcNAc (M00909)
- UDP-MurNAc biosynthesis, Fru-6P => UDP-MurNAc (M00995)
- UDP-ManNAc3NAcA biosynthesis, UDP-GlcNAc => UDP-ManNAc3NAcA (M01035)
- UDP-ManNAcA biosynthesis, UDP-GlcNAc => UDP-ManNAcA (M01014)
